# Microbial metabolism in diverse environments - Nocardioides sp. TF02-7
KEGG pathway nof01120
Organism: Nocardioides sp. TF02-7 (Prokaryotes > Bacteria > Actinomycetota > Nocardioides)
Projected from a reference pathway through KEGG orthologs, so not all of it need apply to this organism.
Only part of this genome's gene assignments is listed here.
Class: Pathway map

Dissimilatory nitrate reduction, nitrate => ammonia (module M00530, complete in this genome):
(1) Nitrate <=> Nitrite. Nitrite + Acceptor + H2O <=> Nitrate + Reduced acceptor (R00798, EC 1.7.99.-). Catalysed by nitrate reductase / nitrite oxidoreductase, beta subunit: narH (MF408_04330); nitrate reductase gamma subunit: narI (MF408_04320). Alternatively: Nitrate + Hydroquinone <=> Nitrite + Quinone + H2O (R09497, EC 1.7.5.1). Catalysed by nitrate reductase / nitrite oxidoreductase, beta subunit: narH; nitrate reductase gamma subunit: narI.
(2) Nitrite <=> Ammonia. Ammonia + 3 NAD+ + 2 H2O <=> Nitrite + 3 NADH + 3 H+ (R00787, EC 1.7.1.15). Catalysed by nitrite reductase (NADH) small subunit: nirD (MF408_14265).

Pentose phosphate pathway, oxidative phase, glucose-6P => ribulose-5P (module M00006, partly present):
(1) beta-D-Glucose 6-phosphate <=> D-Glucono-1,5-lactone 6-phosphate. Reaction R02736 or R10907.
(2) D-Glucono-1,5-lactone 6-phosphate <=> 6-Phospho-D-gluconate. Reaction R02035.
(3) 6-Phospho-D-gluconate <=> D-Ribulose 5-phosphate. 6-Phospho-D-gluconate + NADP+ <=> D-Ribulose 5-phosphate + CO2 + NADPH + H+ (R01528, EC 1.1.1.44). Catalysed by 6-phosphogluconate dehydrogenase: gnd (MF408_09220). Alternatively: 6-Phospho-D-gluconate + NAD+ <=> D-Ribulose 5-phosphate + CO2 + NADH + H+ (R10221, EC 1.1.1.343). Catalysed by 6-phosphogluconate dehydrogenase: gnd.

Further reactions:
- 3-Hydroxypropionyl-CoA <=> Propenoyl-CoA. 3-Hydroxypropionyl-CoA <=> Propenoyl-CoA + H2O (R03045, EC 4.2.1.17). Catalysed by enoyl-CoA hydratase: MF408_01070.
- (R)-Methylmalonyl-CoA <=> Succinyl-CoA (R00833, EC 5.4.99.2). Catalysed by methylmalonyl-CoA mutase: scpA (MF408_03335).
- Succinate <=> Fumarate. Quinone + Succinate <=> Hydroquinone + Fumarate (R02164, EC 1.3.5.1). Catalysed by succinate dehydrogenase flavoprotein subunit: MF408_03370.
- Crotonoyl-CoA <=> (S)-3-Hydroxybutanoyl-CoA. (S)-3-Hydroxybutanoyl-CoA <=> Crotonoyl-CoA + H2O (R03026, EC 4.2.1.17). Catalysed by enoyl-CoA hydratase: MF408_01070.
- Acetoacetyl-CoA <=> Acetyl-CoA. 2 Acetyl-CoA <=> CoA + Acetoacetyl-CoA (R00238, EC 2.3.1.9). Catalysed by acetyl-CoA C-acetyltransferase: MF408_16650.
- 2-Hydroxy-2,4-pentadienoate <=> 4-Hydroxy-2-oxopentanoate. 2-Hydroxy-2,4-pentadienoate + H2O <=> 4-Hydroxy-2-oxopentanoate (R02601, EC 4.2.1.80). Catalysed by 2-keto-4-pentenoate hydratase: MF408_21005.
- 4-Hydroxy-2-oxopentanoate <=> Pyruvate + Acetaldehyde. Acetaldehyde + Pyruvate <=> 4-Hydroxy-2-oxopentanoate (R00750, EC 4.1.3.39). Catalysed by 4-hydroxy 2-oxovalerate aldolase: dmpG (MF408_08975), dmpG (MF408_21015).
- Acetaldehyde <=> Acetyl-CoA. Acetaldehyde + CoA + NAD+ <=> Acetyl-CoA + NADH + H+ (R00228, EC 1.2.1.10). Catalysed by acetaldehyde dehydrogenase (acetylating): MF408_08700.
- Succinate <=> Succinyl-CoA. ATP + Succinate + CoA <=> ADP + Orthophosphate + Succinyl-CoA (R00405, EC 6.2.1.5). Catalysed by succinyl-CoA synthetase alpha subunit: sucD (MF408_03505).
- 2-Oxoglutarate <=> L-Glutamate. L-Glutamate + NADP+ + H2O <=> 2-Oxoglutarate + Ammonia + NADPH + H+ (R00248, EC 1.4.1.4). Catalysed by glutamate dehydrogenase (NADP+): gdhA (MF408_15880).
- 3-Phospho-D-glyceroyl phosphate <=> D-Glyceraldehyde 3-phosphate. D-Glyceraldehyde 3-phosphate + Orthophosphate + NAD+ <=> 3-Phospho-D-glyceroyl phosphate + NADH + H+ (R01061, EC 1.2.1.12). Catalysed by glyceraldehyde 3-phosphate dehydrogenase (phosphorylating): gap (MF408_21435).
- D-Glyceraldehyde 3-phosphate <=> Glycerone phosphate (R01015, EC 5.3.1.1). Catalysed by triosephosphate isomerase (TIM): tpiA (MF408_21445).
- D-Glyceraldehyde 3-phosphate + Glycerone phosphate <=> D-Fructose 1,6-bisphosphate. D-Fructose 1,6-bisphosphate <=> Glycerone phosphate + D-Glyceraldehyde 3-phosphate (R01068, EC 4.1.2.13). Catalysed by fructose-bisphosphate aldolase, class II: fbaA (MF408_12110).
- D-Fructose 1,6-bisphosphate <=> D-Fructose 6-phosphate. D-Fructose 1,6-bisphosphate + H2O <=> D-Fructose 6-phosphate + Orthophosphate (R00762, EC 3.1.3.11). Catalysed by fructose-1,6-bisphosphatase II: glpX (MF408_14875).
- D-Erythrose 4-phosphate + Glycerone phosphate <=> Sedoheptulose 1,7-bisphosphate. Sedoheptulose 1,7-bisphosphate <=> Glycerone phosphate + D-Erythrose 4-phosphate (R01829, EC 4.1.2.13). Catalysed by fructose-bisphosphate aldolase, class II: fbaA.
- 5-Aminopentanoate <=> 5-Oxopentanoate. 5-Aminopentanoate + 2-Oxoglutarate <=> 5-Oxopentanoate + L-Glutamate (R02274, EC 2.6.1.48). Catalysed by 4-aminobutyrate aminotransferase / (S)-3-amino-2-methylpropionate transaminase / 5-aminovalerate transaminase: gabT (MF408_09685).
- 5-Oxopentanoate <=> Glutarate. 5-Oxopentanoate + NAD+ + H2O <=> Glutarate + NADH + H+ (R02401, EC 1.2.1.20). Catalysed by succinate-semialdehyde dehydrogenase / glutarate-semialdehyde dehydrogenase: MF408_04470.
- (S)-2-Hydroxyglutarate <=> 2-Oxoglutarate. (S)-2-Hydroxyglutarate + Quinone <=> 2-Oxoglutarate + Hydroquinone (R12217, EC 1.1.5.13). Catalysed by (S)-2-hydroxyglutarate dehydrogenase: lhgO (MF408_17280).
- D-Glycerate <=> 2-Phospho-D-glycerate. D-Glycerate + ATP <=> 2-Phospho-D-glycerate + ADP (R08572, EC 2.7.1.165). Catalysed by glycerate 2-kinase: MF408_18950.
- 2-Phospho-D-glycerate <=> Phosphoenolpyruvate. 2-Phospho-D-glycerate <=> Phosphoenolpyruvate + H2O (R00658, EC 4.2.1.11). Catalysed by enolase 1/2/3: eno (MF408_16950).
- 5-Carboxy-2-pentenoyl-CoA <=> (3S)-3-Hydroxyadipyl-CoA. 5-Carboxy-2-pentenoyl-CoA + H2O <=> (3S)-3-Hydroxyadipyl-CoA (R06942, EC 4.2.1.17). Catalysed by enoyl-CoA hydratase: MF408_01070.
- (3S)-3-Hydroxyadipyl-CoA <=> 3-Oxoadipyl-CoA. (3S)-3-Hydroxyadipyl-CoA + NAD+ <=> 3-Oxoadipyl-CoA + NADH + H+ (R06941, EC 1.1.1.157). Catalysed by 3-hydroxybutyryl-CoA dehydrogenase: MF408_15375.
- 2-Dehydro-3-deoxy-6-phospho-D-gluconate <=> Pyruvate + D-Glyceraldehyde 3-phosphate. 2-Dehydro-3-deoxy-6-phospho-D-gluconate <=> D-Glyceraldehyde 3-phosphate + Pyruvate (R05605, EC 4.1.2.14). Catalysed by 2-dehydro-3-deoxyphosphogluconate aldolase / (4S)-4-hydroxy-2-oxoglutarate aldolase: eda (MF408_10095), eda (MF408_11365).
- Sulfate <=> Adenylyl sulfate. ATP + Sulfate <=> Diphosphate + Adenylyl sulfate (R00529, EC 2.7.7.4). Catalysed by sulfate adenylyltransferase subunit 1: cysN (MF408_13205); sulfate adenylyltransferase subunit 2: cysD (MF408_13210).
- 4-Isopropylbenzaldehyde <=> p-Cumate. 4-Isopropylbenzaldehyde + NAD+ + H2O <=> p-Cumate + NADH + H+ (R05235, EC 1.2.1.29). Catalysed by p-cumic aldehyde dehydrogenase: MF408_13675.
- Fumarate + Acetoacetate <=> 4-Fumarylacetoacetate. Acetoacetate + Fumarate <=> 4-Fumarylacetoacetate + H2O (R01364, EC 3.7.1.2). Catalysed by fumarylacetoacetase: MF408_09680.
- Pyruvate <=> Phosphoenolpyruvate. ATP + Pyruvate <=> ADP + Phosphoenolpyruvate (R00200, EC 2.7.1.40). Catalysed by pyruvate kinase: pyk (MF408_19715).
- Pyruvate <=> Acetyl-CoA. Pyruvate + CoA + NAD+ <=> Acetyl-CoA + CO2 + NADH + H+ (R00209, EC 1.2.1.104). Catalysed by dihydrolipoyl dehydrogenase: lpdA (MF408_23835).
- Succinate semialdehyde <=> Succinate. Succinate semialdehyde + NAD+ + H2O <=> Succinate + NADH + H+ (R00713, EC 1.2.1.16). Catalysed by succinate-semialdehyde dehydrogenase / glutarate-semialdehyde dehydrogenase: MF408_04470.
- Succinate semialdehyde <=> Succinate. Succinate semialdehyde + NADP+ + H2O <=> Succinate + NADPH + H+ (R00714, EC 1.2.1.16, 1.2.1.79). Catalysed by succinate-semialdehyde dehydrogenase / glutarate-semialdehyde dehydrogenase: MF408_04470.
- (S)-3-Hydroxybutanoyl-CoA <=> Acetoacetyl-CoA. (S)-3-Hydroxybutanoyl-CoA + NADP+ <=> Acetoacetyl-CoA + NADPH + H+ (R01976, EC 1.1.1.157). Catalysed by 3-hydroxybutyryl-CoA dehydrogenase: MF408_15375.
- Oxaloacetate <=> Phosphoenolpyruvate. GTP + Oxaloacetate <=> GDP + Phosphoenolpyruvate + CO2 (R00431, EC 4.1.1.32). Catalysed by phosphoenolpyruvate carboxykinase (GTP): MF408_10890.
- Oxaloacetate <=> Phosphoenolpyruvate. ITP + Oxaloacetate <=> IDP + Phosphoenolpyruvate + CO2 (R00726, EC 4.1.1.32). Catalysed by phosphoenolpyruvate carboxykinase (GTP): MF408_10890.
- 2-Oxoglutarate <=> Succinyl-CoA. 2-Oxoglutarate + CoA + NAD+ <=> Succinyl-CoA + CO2 + NADH + H+ (R08549, EC 1.2.1.105). Catalysed by dihydrolipoyl dehydrogenase: lpdA.
- 4-Aminobutanoate <=> Succinate semialdehyde. 4-Aminobutanoate + 2-Oxoglutarate <=> Succinate semialdehyde + L-Glutamate (R01648, EC 2.6.1.19). Catalysed by 4-aminobutyrate aminotransferase / (S)-3-amino-2-methylpropionate transaminase / 5-aminovalerate transaminase: gabT.
- L-Glutamyl-tRNA(Glu) <=> (S)-4-Amino-5-oxopentanoate. L-Glutamyl-tRNA(Glu) + NADPH + H+ <=> (S)-4-Amino-5-oxopentanoate + tRNA(Glu) + NADP+ (R04109, EC 1.2.1.70). Catalysed by glutamyl-tRNA reductase: hemA (MF408_06910).
- Porphobilinogen <=> Hydroxymethylbilane. 4 Porphobilinogen + H2O <=> Hydroxymethylbilane + 4 Ammonia (R00084, EC 2.5.1.61). Catalysed by hydroxymethylbilane synthase: hemC (MF408_06900).
- Uroporphyrinogen III <=> Precorrin 2. 2 S-Adenosyl-L-methionine + Uroporphyrinogen III <=> 2 S-Adenosyl-L-homocysteine + Precorrin 2 (R03194, EC 2.1.1.107). Catalysed by uroporphyrin-III C-methyltransferase / precorrin-2 dehydrogenase / sirohydrochlorin ferrochelatase: cobA (MF408_21970).
- Precorrin 2 <=> Sirohydrochlorin. Precorrin 2 + NAD+ <=> Sirohydrochlorin + NADH + H+ (R03947, EC 1.3.1.76). Catalysed by uroporphyrin-III C-methyltransferase / precorrin-2 dehydrogenase / sirohydrochlorin ferrochelatase: cobA.
- 3-Phospho-D-glycerate <=> 3-Phosphonooxypyruvate. 3-Phospho-D-glycerate + NAD+ <=> 3-Phosphonooxypyruvate + NADH + H+ (R01513, EC 1.1.1.95). Catalysed by D-3-phosphoglycerate dehydrogenase / 2-oxoglutarate reductase: serA (MF408_01940).
- Methylamine <=> N-Methyl-L-glutamate. Methylamine + L-Glutamate <=> Ammonia + N-Methyl-L-glutamate (R01586, EC 2.1.1.21). Catalysed by methylamine---glutamate N-methyltransferase subunit C: MF408_08735.
- L-Aspartate 4-semialdehyde <=> (2S,4S)-4-Hydroxy-2,3,4,5-tetrahydrodipicolinate. L-Aspartate 4-semialdehyde + Pyruvate <=> (2S,4S)-4-Hydroxy-2,3,4,5-tetrahydrodipicolinate + H2O (R10147, EC 4.3.3.7). Catalysed by 4-hydroxy-tetrahydrodipicolinate synthase: dapA (MF408_23775).
- Xanthine <=> Urate. Xanthine + NAD+ + H2O <=> Urate + NADH + H+ (R02103, EC 1.17.1.4). Catalysed by xanthine dehydrogenase large subunit: xdhC (MF408_15145).
- O-Succinyl-L-homoserine + Hydrogen sulfide <=> L-Homocysteine + Succinate (R01288, EC 2.5.1.48). Catalysed by cystathionine gamma-synthase: MF408_15325.
- Ethanol <=> Acetaldehyde. Ethanol + NAD+ <=> Acetaldehyde + NADH + H+ (R00754, EC 1.1.1.1). Catalysed by alcohol dehydrogenase, propanol-preferring: adhP (MF408_17960).
- D-Fructose 1-phosphate <=> Glycerone phosphate. D-Fructose 1-phosphate <=> Glycerone phosphate + D-Glyceraldehyde (R02568, EC 4.1.2.13). Catalysed by fructose-bisphosphate aldolase, class II: fbaA.
- D-Glucono-1,5-lactone <=> D-Gluconic acid. D-Glucono-1,5-lactone + H2O <=> D-Gluconic acid (R01519, EC 3.1.1.17). Catalysed by gluconolactonase: MF408_08860.
- beta-D-Glucose <=> beta-D-Glucose 6-phosphate. ATP + beta-D-Glucose <=> ADP + beta-D-Glucose 6-phosphate (R01600, EC 2.7.1.2). Catalysed by glucokinase: MF408_03925.
- alpha-D-Glucose <=> alpha-D-Glucose 6-phosphate. ATP + alpha-D-Glucose <=> ADP + alpha-D-Glucose 6-phosphate (R01786, EC 2.7.1.2). Catalysed by glucokinase: MF408_03925.
- Butanal <=> Butanoyl-CoA. Butanal + CoA + NAD+ <=> Butanoyl-CoA + NADH + H+ (R01172, EC 1.2.1.10). Catalysed by acetaldehyde dehydrogenase (acetylating): MF408_08700.
- L-Homoserine <=> O-Phospho-L-homoserine. ATP + L-Homoserine <=> ADP + O-Phospho-L-homoserine (R01771, EC 2.7.1.39). Catalysed by homoserine kinase: thrB (MF408_18470).
- O-Phospho-L-homoserine <=> L-Threonine. O-Phospho-L-homoserine + H2O <=> L-Threonine + Orthophosphate (R01466, EC 4.2.3.1). Catalysed by threonine synthase: thrC (MF408_04380).
- Links 3-Hydroxy-5,9,17-trioxo-4,5:9,10-disecoandrosta-1(10),2-dien-4-oate and 3-[(3aS,4S,7aS)-7a-Methyl-1,5-dioxo-octahydro-1H-inden-4-yl]propanoate. 3-Hydroxy-5,9,17-trioxo-4,5:9,10-disecoandrosta-1(10),2-dien-4-oate + H2O <=> 3-[(3aS,4S,7aS)-7a-Methyl-1,5-dioxo-octahydro-1H-inden-4-yl]propanoate + (2Z,4Z)-2-Hydroxyhexa-2,4-dienoate (R09883, EC 3.7.1.17). Catalysed by 4,5:9,10-diseco-3-hydroxy-5,9,17-trioxoandrosta-1(10),2-diene-4-oate hydrolase: MF408_21030.
- L-Rhamnose <=> L-Rhamnulose (R02437, EC 5.3.1.14). Catalysed by L-rhamnose isomerase / sugar isomerase: MF408_11230.
- epsilon-Caprolactone <=> 6-Hydroxyhexanoic acid. epsilon-Caprolactone + H2O <=> 6-Hydroxyhexanoic acid (R03751, EC 3.1.1.17). Catalysed by gluconolactonase: MF408_08860.
- LL-2,6-Diaminoheptanedioate <=> meso-2,6-Diaminoheptanedioate (R02735, EC 5.1.1.7). Catalysed by diaminopimelate epimerase: dapF (MF408_05275).
- 3-Hydroxy-3-(4-methylpent-3-en-1-yl)glutaryl-CoA <=> 7-Methyl-3-oxo-6-octenoyl-CoA. 3-Hydroxy-3-(4-methylpent-3-en-1-yl)glutaryl-CoA <=> 7-Methyl-3-oxo-6-octenoyl-CoA + Acetate (R08090, EC 4.1.3.4). Catalysed by hydroxymethylglutaryl-CoA lyase: MF408_10315.
- (2E)-5-Methylhexa-2,4-dienoyl-CoA <=> 3-Hydroxy-5-methylhex-4-enoyl-CoA. (2E)-5-Methylhexa-2,4-dienoyl-CoA + H2O <=> 3-Hydroxy-5-methylhex-4-enoyl-CoA (R08093, EC 4.2.1.17). Catalysed by enoyl-CoA hydratase: MF408_01070.
- O-Phospho-L-serine <=> 3-Phosphonooxypyruvate. O-Phospho-L-serine + 2-Oxoglutarate <=> 3-Phosphonooxypyruvate + L-Glutamate (R04173, EC 2.6.1.52). Catalysed by phosphoserine aminotransferase: serC (MF408_06170).
- 2,3,4,5-Tetrahydrodipicolinate <=> (2S,4S)-4-Hydroxy-2,3,4,5-tetrahydrodipicolinate. 2,3,4,5-Tetrahydrodipicolinate + NAD+ + H2O <=> (2S,4S)-4-Hydroxy-2,3,4,5-tetrahydrodipicolinate + NADH + H+ (R04198, EC 1.17.1.8). Catalysed by 4-hydroxy-tetrahydrodipicolinate reductase: dapB (MF408_18920).
- 2,3,4,5-Tetrahydrodipicolinate <=> (2S,4S)-4-Hydroxy-2,3,4,5-tetrahydrodipicolinate. 2,3,4,5-Tetrahydrodipicolinate + NADP+ + H2O <=> (2S,4S)-4-Hydroxy-2,3,4,5-tetrahydrodipicolinate + NADPH + H+ (R04199, EC 1.17.1.8). Catalysed by 4-hydroxy-tetrahydrodipicolinate reductase: dapB.
- trans-3-Chloro-2-propene-1-ol <=> trans-3-Chloroallyl aldehyde. trans-3-Chloro-2-propene-1-ol + NAD+ <=> trans-3-Chloroallyl aldehyde + NADH + H+ (R05233, EC 1.1.1.1). Catalysed by alcohol dehydrogenase, propanol-preferring: adhP.
- cis-3-Chloro-2-propene-1-ol <=> cis-3-Chloroallyl aldehyde. cis-3-Chloro-2-propene-1-ol + NAD+ <=> cis-3-Chloroallyl aldehyde + NADH + H+ (R05234, EC 1.1.1.1). Catalysed by alcohol dehydrogenase, propanol-preferring: adhP.
- 1-Hydroxymethylnaphthalene <=> 1-Naphthaldehyde. 1-Hydroxymethylnaphthalene + NAD+ <=> 1-Naphthaldehyde + NADH + H+ (R06917, EC 1.1.1.1). Catalysed by alcohol dehydrogenase, propanol-preferring: adhP.
- (2-Naphthyl)methanol <=> 2-Naphthaldehyde. (2-Naphthyl)methanol + NAD+ <=> 2-Naphthaldehyde + NADH + H+ (R06927, EC 1.1.1.1). Catalysed by alcohol dehydrogenase, propanol-preferring: adhP.

Other genes on the map:
- sfnG (MF408_04670): dimethylsulfone monooxygenase [K17228; EC 1.14.14.35]

Modules complete in this genome:
- Dissimilatory nitrate reduction, nitrate => ammonia (M00530)
